One subsystem of FNED7-bin-9 (celawson87/reverseEcology), a genome-scale metabolic model of an organism or community that the file does not name: 6 reactions and 8 genes.
The model file names no subsystems; reactions are grouped by the subsystem or pathway that their identifiers have in BiGG, VMH, KEGG or MetaCyc, so a group may be only a fragment of its pathway.

1. L-Tyrosine:2-oxoglutarate aminotransferase, EC 2.6.1.1, 2.6.1.5, 2.6.1.57
   2-Oxoglutarate + L-Tyrosine ⇌ L-Glutamate + p-hydroxyphenylpyruvate  (cytosol)
   Genes: (FNED7-bin-9_CDS_1784 or FNED7-bin-9_CDS_2533) or FNED7-bin-9_CDS_2153

2. Chorismate hydroxymutase, EC 5.4.4.2, 5.4.99.6
   Chorismate ⇌ Isochorismate  (cytosol)
   Genes: FNED7-bin-9_CDS_1727 or FNED7-bin-9_CDS_1727 or FNED7-bin-9_CDS_1727

3. 2 succinyl 5 enolpyruvyl 6 hydroxy 3 cyclohexene 1 carboxylate synthase, EC 2.2.1.9
   2-Oxoglutarate + H+ + Isochorismate → CO2 + 2-Succinyl-5-enolpyruvyl-6-hydroxy-3-cyclohexene-1-carboxylate  (cytosol)
   Genes: FNED7-bin-9_CDS_1726

4. 1R 6R 6 hydroxy 2 succinylcyclohexa 2 4 diene 1 carboxylate hydrolyase 2 succinylbenzoate forming, EC 4.2.1.113
   SHCHC → H2O + Succinylbenzoate  (cytosol)
   Genes: FNED7-bin-9_CDS_1725

5. O-Succinylbenzoate:CoA ligase (AMP-forming), EC 6.2.1.26
   ATP + CoA + Succinylbenzoate → PPi + AMP + H+ + Succinylbenzoyl-CoA  (cytosol)
   Genes: FNED7-bin-9_CDS_1723

6. 4 2 carboxyphenyl 4 oxobutanoyl CoA dehydratase cyclizing, EC 4.1.3.36
   H+ + Succinylbenzoyl-CoA → H2O + 1,4-Dihydroxy-2-naphthoyl-CoA  (cytosol)
   Genes: FNED7-bin-9_CDS_1724

Subsystem: Ubiquinone and other terpenoid-quinone biosynthesis